Gut microbiome atlas model msp_0772: Reactions with no subsystem (part 2 of 2)
Organism: Clostridiales bacterium 1 7 47FAA  & VE202-28 (metagenomic species pangenome msp_0772)
353 reactions.

- H2O + two linked disacharide pentapeptide and tripeptide murein units (uncrosslinked, middle of chain) <=> D-Alanine + two linked disacharide tetrapeptide and tripeptide murein units (uncrosslinked, middle of chain) in the cytosol. murein D,D-carboxypeptidase (murein5p3p) (periplasm) (EC 3.4.16.4), no gene assigned.
- H2O + two linked disacharide tetrapeptide and tripeptide murein units (uncrosslinked, middle of chain) <=> D-Alanine + two linked disacharide tripeptide murein units (uncrosslinked, middle of chain) in the cytosol. murein L,D-carboxypeptidase (murein4p3p) (periplasm) (EC 3.4.17.13), no gene assigned.
- 45 ATP + 45 D-Alanine + Prenol-45n teichoic acid => 45 PPi + 45 AMP + Prenol-45n teichoic acid-alanine substituted in the cytosol. D-alanine-poly(phosphoribitol) ligase (EC 6.1.1.13), no gene assigned.
- Prenol-45n teichoic acid-alanine substituted + Peptidoglycan polymer (n-1 subunits) => Undecaprenylphosphate + glycerol teichoic acid (n=45), linked, D-ala substituted in the cytosol. Teichoic acid (D-alanine substituted) export (EC 3.6.3.40), no gene assigned.
- H2O + two disacharide linked murein units, pentapeptide crosslinked tetrapeptide (A2pm->D-ala) (middle of chain) <=> two linked disacharide pentapeptide and tetrapeptide murein units (uncrosslinked, middle of chain) in the cytosol. murein D,D-endopeptidase (murein5px4p) (periplasm), no gene assigned.
- H2O + 5'-Ribonucleotide => Phosphate + H+ + Ribonucleoside in the cytosol. 5'-ribonucleotide phosphohydrolase (EC 3.1.3.5), no gene assigned.
- ATP + CoA + H+ + fa1 => PPi + AMP + fa1coa in the cytosol. FACOAL140(ISO) (EC 6.2.1.3), no gene assigned.
- ATP + CoA + H+ + fa4 => PPi + AMP + fa4coa in the cytosol. FACOAL150(anteiso) (EC 6.2.1.3), no gene assigned.
- ATP + CoA + H+ + fa3 => PPi + AMP + fa3coa in the cytosol. FACOAL150(ISO) (EC 6.2.1.3), no gene assigned.
- ATP + CoA + H+ + fa6 => PPi + AMP + fa6coa in the cytosol. FACOAL160(ISO) (EC 6.2.1.3), no gene assigned.
- ATP + CoA + H+ + fa12 => PPi + AMP + fa12coa in the cytosol. FACOAL170(anteiso) (EC 6.2.1.3), no gene assigned.
- ATP + CoA + H+ + fa11 => PPi + AMP + fa11coa in the cytosol. FACOAL170(ISO) (EC 6.2.1.3), no gene assigned.
- CoA + Myristoyl-ACP <=> Myristoyl-CoA + ACP in the cytosol. tetradecanoyl-ACP:[acyl-carrier-protein] transferase (EC 2.3.1.1), no gene assigned.
- H2O2 + 2 Cl- + 2 RH <=> 2 H2O + 2 RCl in the cytosol. Chloride:hydrogen-peroxide oxidoreductase (EC 1.11.1.10), no gene assigned.
- H2O2 + Cl- + RH <=> 2 H2O + RCl in the cytosol. chloride:hydrogen-peroxide oxidoreductase (EC 1.11.1.10), no gene assigned.
- H2O + NAD + RCHO => NADH + Carboxylic acid + 2 H+ in the cytosol. Aldehyde:NAD+ oxidoreductase (EC 1.2.1.3), no gene assigned.
- H2O + 3-Acylpyruvate => Pyruvate + Carboxylic acid + H+ in the cytosol. 3-Acylpyruvate acylhydrolase (EC 3.7.1.5), no gene assigned.
- NADH + H+ + Ketone => NAD + Secondary alcohol in the cytosol. Secondary_alcohol:NAD+ oxidoreductase (EC 1.1.1.1), no gene assigned.
- H2O + Phosphate monoester => Phosphate + Alcohol + H+ in the cytosol. Orthophosphoric-monoester phosphohydrolase (alkaline optimum) (EC 3.1.3.1, 3.1.3.2), no gene assigned.
- 2 NADH + H+ + L-Histidine => H2O + 2 NAD + L-Histidinal in the cytosol. L-Histidinal:NAD+ oxidoreductase (EC 1.1.1.23), no gene assigned.
- O2 + (S)-2-Hydroxyacid => H2O2 + 2-Oxo acid in the cytosol. (S)-2-Hydroxy-acid:oxygen 2-oxidoreductase (EC 1.1.3.15), no gene assigned.
- NADH + NH3 + 2-Oxo acid => H2O + NAD + alpha-Amino acid in the cytosol. rxn05778 (EC 1.4.1.1, 1.4.1.2, 1.4.1.3, 1.4.1.4, 1.4.1.5, 1.4.1.7, 1.4.1.8, 1.4.1.9, 1.4.1.10, 1.4.1.12, 1.4.1.15, 1.4.1.19, 1.4.1.20), no gene assigned.
- NADPH + NH3 + 2-Oxo acid => H2O + NADP + alpha-Amino acid in the cytosol. rxn05779 (EC 1.4.1.1, 1.4.1.2, 1.4.1.3, 1.4.1.4, 1.4.1.5, 1.4.1.7, 1.4.1.8, 1.4.1.9, 1.4.1.10, 1.4.1.12, 1.4.1.15, 1.4.1.19, 1.4.1.20), no gene assigned.
- (2R,3S)-2,3-Dimethylmalate => Pyruvate + Propionate in the cytosol. 2,3-Dimethylmalate pyruvate-lyase (EC 4.1.3.32), no gene assigned.
- H2O + Triglyceride => Carboxylic acid + H+ + 1,2-Diacyl-sn-glycerol in the cytosol. triacylglycerol acylhydrolase (EC 3.1.1.3, 3.1.1.34, 3.1.1.79), no gene assigned.
- H2O + 1,2-Diacyl-sn-glycerol => Carboxylic acid + H+ + 2-Glyceride in the cytosol. 1,2-Diacyl-sn-glycerol acylhydrolase (EC 3.1.1.3), no gene assigned.
- NADH + H+ + Q => NAD + QH2 in the cytosol. NADH:ubiquinone oxidoreductase (EC 1.6.5.3), no gene assigned.
- H2O + 1-Haloalkane <=> H+ + 1-Alcohol + Halide in the cytosol. 1-Haloalkane halidohydrolase (EC 3.8.1.5), no gene assigned.
- H2O + (S)-2-Haloacid <=> 2 H+ + Halide + (R)-2-Hydroxyacid in the cytosol. (S)-2-haloacid halidohydrolase (EC 3.8.1.2, 3.8.1.10), no gene assigned.
- UDP-N-acetylglucosamine + beta-D-Galactosyl-1,4-N-acetyl-D-glucosaminyl-R <=> UDP + N-Acetyl-beta-D-glucosaminyl-1,6-beta-D-galactosyl-1,4-N-acetyl-D- glucosaminyl-R in the cytosol. UDP-N-acetyl-D-glucosamine:beta-D-galactosyl-1,4-N-acetyl-D- (EC 2.4.1.150), no gene assigned.
- tRNA uridine => tRNA pseudouridine in the cytosol. tRNA-uridine uracilmutase (EC 5.4.99.12), no gene assigned.
- H2O + alpha-L-Fucoside => Alcohol + L-Fucose in the cytosol. alpha-L-fucoside fucohydrolase (EC 3.2.1.51), no gene assigned.
- ATP + [L-Glutamate:ammonia ligase (ADP-forming)] => PPi + Adenylyl-[L-glutamate:ammonia ligase (ADP-forming)] in the cytosol. ATP:[L-glutamate:ammonia ligase (ADP-forming)] adenylyltransferase (EC 2.7.7.42), no gene assigned.
- H2O + GM3 => Neu5Ac + LacCer in the cytosol. rxn06394 (EC 3.2.1.18), no gene assigned.
- Base Q + tRNA guanine => H+ + Guanine + tRNA queuine in the cytosol. tRNA-guanine:queuine tRNA-ribosyltransferase (EC 2.4.2.29), no gene assigned.
- H2O + Monoamide of a dicarboxylic acid => NH3 + Dicarboxylate in the cytosol. Monoamide of a dicarboxylic acid amidohydrolase (EC 3.5.1.3), no gene assigned.
- H2O + Monocarboxylic acid amide => NH3 + Carboxylic acid in the cytosol. Monocarboxylic acid amide amidohydrolase (EC 3.5.1.4), no gene assigned.
- H2O + S-(2-Hydroxyacyl)glutathione => GSH + 2-Hydroxy carboxylate in the cytosol. S-(2-Hydroxyacyl)glutathione hydrolase (EC 3.1.2.6), no gene assigned.
- S-Adenosyl-L-methionine + Protein L-isoaspartate => S-Adenosyl-homocysteine + Protein L-isoaspartate methyl ester in the cytosol. S-Adenosyl-L-methionine:protein-L-isoaspartate O-methyltransferase (EC 2.1.1.77), no gene assigned.
- H2O + N-Substituted aminoacyl-tRNA => H+ + tRNA + N-Substituted amino acid in the cytosol. Aminoacyl-tRNA aminoacylhydrolase (EC 3.1.1.29), no gene assigned.
- H2O + DGDG => Galactose + MGDG in the cytosol. Digalactosyl-diacylglycerol galactohydrolase (EC 3.2.1.22), no gene assigned.
- UDP-N-acetylglucosamine + beta-D-Galactosyl-1,3-N-acetyl-D-galactosaminyl-R <=> UDP + beta-D-Galactosyl-1,3-(N-acetyl-beta-D-glucosaminyl-1,6)-N-acetyl-D- galactosaminyl-R in the cytosol. UDP-N-acetyl-D-glucosamine:O-glycosyl-glycoprotein (EC 2.4.1.102), no gene assigned.
- H2O + GD1a => Neu5Ac + GM1 in the cytosol. rxn06760 (EC 3.2.1.18), no gene assigned.
- H2O + GM1 => Galactose + GM2 in the cytosol. D-Galactosyl-N-acetyl-D-galactosaminyl-(N-acetylneuraminyl)-D- (EC 3.2.1.23), no gene assigned.
- H2O + GM2 => Neu5Ac + GA2 in the cytosol. rxn06752 (EC 3.2.1.18), no gene assigned.
- S-Adenosyl-L-methionine + Dihydroflavodoxin + [Formate C-acetyltransferase]-glycine <=> L-Methionine + 5'-Deoxyadenosine + Flavodoxin semiquinone + [Formate C-acetyltransferase]-glycin-2-yl radical in the cytosol. Formate acetyltransferase-glycine (EC 1.97.1.4), no gene assigned.
- H2O + Cyanoglycoside => D-Glucose + Cyanohydrin in the cytosol. Cyanoglycoside glucohydrolase (EC 3.2.1.21), no gene assigned.
- cis-3-Chloro-2-propene-1-ol => 2 H+ + cis-3-Chloroallyl aldehyde in the cytosol. rxn06889 (EC 1.1.1.1), no gene assigned.
- H2O + Formyl-L-methionyl peptide <=> Formate + H+ + Methionyl peptide in the cytosol. Formyl-L-methionyl peptide amidohydrolase (EC 3.5.1.88), no gene assigned.
- 2 H+ + O2- + Reduced rubredoxin <=> H2O2 + Oxidized rubredoxin in the cytosol. rubredoxin:superoxide oxidoreductase (EC 1.15.1.2), no gene assigned.
- H2O + H+ + N-Carbamoyl-L-amino acid <=> CO2 + NH3 + L-Amino acid in the cytosol. N-carbamoyl-L-amino acid amidohydrolase (EC 3.5.1.87), no gene assigned.
- H2O + Amide => NH3 + Carboxylic acid in the cytosol. rxn07056 (EC 3.5.1.1, 3.5.1.2, 3.5.1.3, 3.5.1.4, 3.5.1.5, 3.5.1.6, 3.5.1.12, 3.5.1.19, 3.5.1.20, 3.5.1.29, 3.5.1.30, 3.5.1.35, 3.5.1.38, 3.5.1.42, 3.5.1.43, 3.5.1.44), no gene assigned.
- NH3 + Amide => H2O + H+ + Amidines in the cytosol. rxn07059 (EC 3.5.3.5, 3.5.3.6, 3.5.3.9, 3.5.3.12, 3.5.3.13), no gene assigned.
- AMP + Riboflavin cyclic-4',5'-phosphate => FAD in the cytosol. FAD AMP-lyase (cyclic-FMN-forming) (EC 4.6.1.15), no gene assigned.
- 2 GTP <=> 2 PPi + cdiGMP in the cytosol. rxn07846 (EC 4.6.1.-), no gene assigned.
- NADPH + H+ + 3-oxo-cis-dodec-5-enoyl-[acyl-carrier protein] => NADP + (R)-3-hydroxy-cis-dodec-5-enoyl-[acyl-carrier protein] in the cytosol. 3-oxoacyl-[acyl-carrier-protein] reductase (n-C12:1) (EC 1.1.1.100), no gene assigned.
- NADPH + H+ + 3-oxo-cis-myristol-7-eoyl-[acyl-carrier protein] => NADP + (R)-3-hydroxy-cis-myristol-7-eoyl-[acyl-carrier protein] in the cytosol. 3-oxoacyl-[acyl-carrier-protein] reductase (n-C14:1) (EC 1.1.1.100), no gene assigned.
- NADPH + H+ + 3-oxo-cis-palm-9-eoyl-[acyl-carrier protein] => NADP + (R)-3-hydroxy-cis-palm-9-eoyl-[acyl-carrier protein] in the cytosol. 3-oxoacyl-[acyl-carrier-protein] reductase (n-C16:1) (EC 1.1.1.100), no gene assigned.
- NADPH + H+ + 3-Oxooctadecanoyl-[acyl-carrier protein] => NADP + R-3-Hydroxyoctadecanoyl-acyl-carrierprotein- in the cytosol. 3-oxoacyl-[acyl-carrier-protein] reductase (n-C18:0) (EC 1.1.1.100), no gene assigned.
- NADPH + H+ + 3-oxo-cis-vacc-11-enoyl-[acyl-carrier protein] => NADP + (R)-3-hydroxy-cis-vacc-11-enoyl-[acyl-carrier protein] in the cytosol. 3-oxoacyl-[acyl-carrier-protein] reductase (n-C18:1) (EC 1.1.1.100), no gene assigned.
- NADPH + H+ + Acetoacetyl-ACP => NADP + (R)-3-Hydroxyacyl-[acyl-carrier protein] in the cytosol. 3-oxoacyl-[acyl-carrier-protein] reductase (n-C4:0) (EC 1.1.1.100), no gene assigned.
- H2O + Arbutin-6P => D-glucose-6-phosphate + Quinol in the cytosol. Arbutin 6-phosphate glucohydrolase (EC 3.2.1.86), no gene assigned.
- ATP + CoA + H+ + Decanoate => PPi + AMP + Decanoyl-CoA in the cytosol. fatty-acid-CoA ligase (decanoate transport via vectoral Co-A coupling) (EC 6.2.1.3), no gene assigned.
- ATP + CoA + H+ + ddca => PPi + AMP + Lauroyl-CoA in the cytosol. fatty-acid-CoA ligase (dodecanoate transport via vectoral Co-A coupling) (EC 6.2.1.3), no gene assigned.
- ATP + CoA + H+ + tetradecenoate => PPi + AMP + Tetradecenoyl-CoA in the cytosol. fatty-acid-CoA ligase (tetradecenoate transport via vectoral Co-A coupling) (EC 6.2.1.3), no gene assigned.
- ATP + CoA + H+ + hexadecenoate => PPi + AMP + Hexadecenoyl-CoA in the cytosol. fatty-acid-CoA ligase (hexadecenoate transport via vectoral Co-A coupling) (EC 6.2.1.3), no gene assigned.
- ATP + CoA + H+ + ocdca => PPi + AMP + strcoa in the cytosol. fatty-acid-CoA ligase (octadecanoate transport via vectoral Co-A coupling) (EC 6.2.1.3), no gene assigned.
- ATP + CoA + H+ + octadecenoate => PPi + AMP + Octadecenoyl-CoA in the cytosol. fatty-acid-CoA ligase (octadecenoate transport via vectoral Co-A coupling) (EC 6.2.1.3), no gene assigned.
- ATP + CoA + H+ + Hexanoate => PPi + AMP + Hexanoyl-CoA in the cytosol. fatty-acid-CoA ligase (hexanoate transport via vectoral Co-A coupling) (EC 6.2.1.3), no gene assigned.
- ATP + CoA + H+ + octanoate => PPi + AMP + Octanoyl-CoA in the cytosol. fatty-acid-CoA ligase (octanoate transport via vectoral Co-A coupling) (EC 6.2.1.3), no gene assigned.
- H2O + Glycerophosphoserine => L-Serine + Glycerol-3-phosphate in the cytosol. Glycerophosphodiester phosphodiesterase (Glycerophosphoserine) (EC 3.1.4.46), no gene assigned.
- L-Serine + CDP-1,2-didodecanoylglycerol => CMP + H+ + phosphatidylserine didodecanoyl in the cytosol. Phosphatidylserine syntase (n-C12:0) (EC 2.7.8.8), no gene assigned.
- 2 H+ + phosphatidylserine didodecanoyl <=> CO2 + phosphatidylethanolamine didodecanoyl in the cytosol. Phosphatidylserine decarboxylase (n-C12:0) (EC 4.1.1.65), no gene assigned.
- L-Serine + CDP-1,2-ditetradecanoylglycerol => CMP + H+ + phosphatidylserine ditetradecanoyl in the cytosol. Phosphatidylserine syntase (n-C14:0) (EC 2.7.8.8), no gene assigned.
- 2 H+ + phosphatidylserine ditetradecanoyl <=> CO2 + phosphatidylethanolamine ditetradecanoyl in the cytosol. Phosphatidylserine decarboxylase (n-C14:0) (EC 4.1.1.65), no gene assigned.
- L-Serine + CDP-1,2-ditetradec-7-enoylglycerol => CMP + H+ + phosphatidylserine ditetradec-7-enoyl in the cytosol. Phosphatidylserine syntase (n-C14:1) (EC 2.7.8.8), no gene assigned.
- 2 H+ + phosphatidylserine ditetradec-7-enoyl <=> CO2 + phosphatidylethanolamine ditetradec-7-enoyl in the cytosol. Phosphatidylserine decarboxylase (n-C14:1) (EC 4.1.1.65), no gene assigned.
- L-Serine + CDP-1,2-dihexadecanoylglycerol => CMP + H+ + phosphatidylserine dihexadecanoyl in the cytosol. Phosphatidylserine syntase (n-C16:0) (EC 2.7.8.8), no gene assigned.
- 2 H+ + phosphatidylserine dihexadecanoyl <=> CO2 + phosphatidylethanolamine dihexadecanoyl in the cytosol. Phosphatidylserine decarboxylase (n-C16:0) (EC 4.1.1.65), no gene assigned.
- L-Serine + CDP-1,2-dihexadec-9-enoylglycerol => CMP + H+ + phosphatidylserine dihexadec-9-enoyl in the cytosol. Phosphatidylserine syntase (n-C16:1) (EC 2.7.8.8), no gene assigned.
- 2 H+ + phosphatidylserine dihexadec-9-enoyl <=> CO2 + phosphatidylethanolamine dihexadec-9enoyl in the cytosol. Phosphatidylserine decarboxylase (n-C16:1) (EC 4.1.1.65), no gene assigned.
- L-Serine + CDP-1,2-dioctadecanoylglycerol => CMP + H+ + phosphatidylserine dioctadecanoyl in the cytosol. Phosphatidylserine syntase (n-C18:0) (EC 2.7.8.8), no gene assigned.
- 2 H+ + phosphatidylserine dioctadecanoyl <=> CO2 + phosphatidylethanolamine dioctadecanoyl in the cytosol. Phosphatidylserine decarboxylase (n-C18:0) (EC 4.1.1.65), no gene assigned.
- L-Serine + CDP-1,2-dioctadec-11-enoylglycerol => CMP + H+ + phosphatidylserine dioctadec-11-enoyl in the cytosol. Phosphatidylserine syntase (n-C18:1) (EC 2.7.8.8), no gene assigned.
- 2 H+ + phosphatidylserine dioctadec-11-enoyl <=> CO2 + phosphatidylethanolamine dioctadec-11-enoyl in the cytosol. Phosphatidylserine decarboxylase (n-C18:1) (EC 4.1.1.65), no gene assigned.
- L-Serine + CDP-diacylglycerol => CMP + phosphatidylserine (Ecoli) in the cytosol. Phosphatidylserine syntase (Ecoli) (EC 2.7.8.8), no gene assigned.
- H+ + phosphatidylserine (Ecoli) => CO2 + Phosphatidylethanolamine (Ecoli) in the cytosol. Phosphatidylserine decarboxylase (Ecoli) (EC 4.1.1.65), no gene assigned.
- L-Serine + CDP-1,2-diisoheptadecanoylglycerol => CMP + H+ + Diisoheptadecanoylphosphatidylserine in the cytosol. isoheptadecanoyl-CDPdiacylglycerol-serine O-phosphatidyltransferase (EC 2.7.8.8), no gene assigned.
- L-Serine + CDP-1,2-dianteisoheptadecanoylglycerol => CMP + H+ + Dianteisoheptadecanoylphosphatidylserine in the cytosol. anteisoheptadecanoyl-CDPdiacylglycerol-serine O-phosphatidyltransferase (EC 2.7.8.8), no gene assigned.
- L-Serine + CDP-1,2-diisotetradecanoylglycerol => CMP + H+ + Diisotetradecanoylphosphatidylserine in the cytosol. isotetradecanoyl-CDPdiacylglycerol-serine O-phosphatidyltransferase (EC 2.7.8.8), no gene assigned.
- L-Serine + CDP-1,2-diisopentadecanoylglycerol => CMP + H+ + Diisopentadecanoylphosphatidylserine in the cytosol. isopentadecanoyl-CDPdiacylglycerol-serine O-phosphatidyltransferase (EC 2.7.8.8), no gene assigned.
- L-Serine + CDP-1,2-dianteisopentadecanoylglycerol => CMP + H+ + Dianteisopentadecanoylphosphatidylserine in the cytosol. anteisopentadecanoyl-CDPdiacylglycerol-serine O-phosphatidyltransferase (EC 2.7.8.8), no gene assigned.
- L-Serine + CDP-1,2-diisohexadecanoylglycerol => CMP + H+ + Diisohexadecanoylphosphatidylserine in the cytosol. isohexadecanoyl-CDPdiacylglycerol-serine O-phosphatidyltransferase (EC 2.7.8.8), no gene assigned.
- H2O + Glycerophosphoglycerol => Glycerol-3-phosphate + Glycerol in the cytosol. Glycerophosphodiester phosphodiesterase (Glycerophosphoglycerol) (EC 3.1.4.46), no gene assigned.
- CoA + 3-Oxostearoyl-CoA => Acetyl-CoA + Palmitoyl-CoA in the cytosol. 3-ketoacyl-CoA thiolase (EC 2.3.1.16), no gene assigned.
- ATP + L-Lysine + H+ + tRNA(Lys) => PPi + AMP + L-Lysine-tRNA (Lys) in the cytosol. Lysyl-tRNA synthetase (EC 6.1.1.6), no gene assigned.
- H2O + two disacharide linked murein units, pentapeptide crosslinked tetrapeptide (A2pm->D-ala) (middle of chain) <=> Ala-Ala + two disacharide linked murein units, tripeptide crosslinked tetrapeptide (A2pm->D-ala) (middle of chain) in the cytosol. murein L,D-carboxypeptidase (murein5px4p) (periplasm) (EC 3.4.17.13), no gene assigned.
- H2O + two linked disacharide pentapeptide murein units (uncrosslinked, middle of chain) <=> Ala-Ala + two linked disacharide pentapeptide and tripeptide murein units (uncrosslinked, middle of chain) in the cytosol. murein L,D-carboxypeptidase (murein5p5p) (periplasm) (EC 3.4.17.13), no gene assigned.
- H2O + dIMP => Phosphate + H+ + Deoxyinosine in the cytosol. 5'-nucleotidase (dIMP) (EC 3.1.3.5), no gene assigned.
- H2O + GTP => H+ + Guanosine + Triphosphate in the cytosol. Nucleoside triphosphate tripolyhydrolase (EC 3.1.5.1), no gene assigned.
- ATP + Phosphate + H+ <=> ADP + PPi in the cytosol. polyphosphate kinase (EC 2.7.4.1), no gene assigned.
- H2O + UDP-N-acetyl-D-galactosamine => UMP + N-Acetyl-D-galactosamine 1-phosphate in the cytosol. UDP-N-acetyl-D-galactosamine pyrophosphohydrolase (periplasm) (EC 3.6.1.45), no gene assigned.
- H2O + UDP-N-acetylglucosamine => UMP + N-Acetyl-D-glucosamine1-phosphate in the cytosol. UDP-N-acetyl-D-glucosamine pyrophosphohydrolase (periplasm) (EC 3.6.1.45), no gene assigned.
- H2O + UDP-galactose => UMP + D-Galactose 1-phosphate in the cytosol. UDPgalactose pyrophosphohydrolase (EC 3.6.1.45), no gene assigned.
- H2O + UDPglucuronate => UMP + D-Glucuronate 1-phosphate in the cytosol. UDP-D-glucuronate pyrophosphohydrolase (periplasm) (EC 3.6.1.45), no gene assigned.
- NADH + H+ + L-Sorbose => NAD + D-Gulitol in the cytosol. L-sorbitol dehydrogenase (L-sorbose-producing) (EC 1.1.1.14), no gene assigned.
- Amylose <=> Glycogen in the cytosol. 1,4-alpha-glucan branching enzyme (EC 2.4.1.18), no gene assigned.
- Phosphate + H+ + Glycogen <=> Glucose-1-phosphate + glycogen(n-1) in the cytosol. cpd00155 phosphorylase (EC 2.4.1.1), no gene assigned.
- Phosphate + H+ + branching glycogen <=> Glucose-1-phosphate + glycogen(n-1)branch in the cytosol. glycogen phosphorylase (EC 2.4.1.1), no gene assigned.
- ADPglucose + glycogen(n-1) <=> ADP + Glycogen in the cytosol. glycogen synthase (ADPGlc) (EC 2.4.1.21), no gene assigned.
- Glycogen <=> branching glycogen in the cytosol. 1,4-alpha-glucan branching enzyme (glycogen -> bglycogen) (EC 2.4.1.18), no gene assigned.
- UDP-glucose + glycogen(n-1) <=> UDP + Glycogen in the cytosol. glycogen synthase (UDPGlc) (EC 2.4.1.11), no gene assigned.
- 2-Methylcitrate => Pyruvate + Succinate in the cytosol. methyisocitrate lyase, mitochondrial (EC 4.1.3.30), no gene assigned.
- ATP + CoA + H+ + hexacosanoate => PPi + AMP + Hexacosanoyl-CoA in the cytosol. fatty-acid--CoA ligase (n-C26:0), peroxisomal (EC 6.2.1.3), no gene assigned.
- ATP + CoA + H+ + tetracosanoate => PPi + AMP + Lignoceroyl-CoA in the cytosol. fatty-acid--CoA ligase (n-C24:0), peroxisomal (EC 6.2.1.3), no gene assigned.
- ATP + CoA + H+ + octadecynoate => PPi + AMP + Octadecynoyl-CoA in the cytosol. fatty-acid--CoA ligase (octadecynoate) (EC 6.2.1.3), no gene assigned.
- CoA + 3-Oxohexacosyl-CoA => Acetyl-CoA + Lignoceroyl-CoA in the cytosol. acetyl-CoA acyltransferase (tetracosanoyl-CoA), peroxisomal (EC 2.3.1.16), no gene assigned.
- NADH + H+ + Ubiquinone-6 => NAD + Ubiquinol-6 in the cytosol. NADH dehydrogenase, mitochondrial (EC 1.6.99.3), no gene assigned.
- AIR => Phosphate + Glycolaldehyde + Toxopyrimidine in the cytosol. 4-amino-5-hydroxymethyl-2-methylpyrimidine synthetase, no gene assigned.
- S-Adenosyl-L-methionine + Cytosine => S-Adenosyl-homocysteine + H+ + 5-Methylcytosine in the cytosol. cytosine 5-methyltransferase (EC 2.1.1.37), no gene assigned.
- 2,3-Dihydroxy-3-methylvalerate => H2O + (R)-2-Oxo-3-methylpentanoate in the cytosol. dihydroxy-acid dehydratase (2,3-dihydroxy-3-methylpentanoate) (EC 4.2.1.9), no gene assigned.
- Starch <=> Dextrin in the cytosol. alpha-amylase (EC 3.2.1.1), no gene assigned.
- 2 H2O + Arabinan <=> 3 L-Arabinose in the cytosol. alpha-N-arabinofuranosidase (EC 3.2.1.55), no gene assigned.
- H2O + Salicin-6P => D-glucose-6-phosphate + Saligenin in the cytosol. Salicin 6-phosphate glucohydrolase (EC 3.2.1.86), no gene assigned.
- H2O + 1,4-beta-D-Xylan <=> Xylose in the cytosol. xylan 1,4-beta-xylosidase (EC 3.2.1.37), no gene assigned.
- ATP + CoA + Fatty acid (Iso-C16:1) => PPi + AMP + Iso-C16:1 CoA in the cytosol. fatty-acid--CoA ligase (Iso-C16:1) (EC 6.2.1.3), no gene assigned.
- ATP + CoA + Fatty acid (Anteiso-C17:1) => PPi + AMP + Anteiso-C17:1 CoA in the cytosol. fatty-acid--CoA ligase (anteiso-C17:1) (EC 6.2.1.3), no gene assigned.
- ATP + CoA + Fatty acid (Iso-C17:1) => PPi + AMP + Iso-C17:1 CoA in the cytosol. fatty-acid--CoA ligase (Iso-C17:1) (EC 6.2.1.3), no gene assigned.
- NAD + GTP => NADP + GDP in the cytosol. NAD kinase (GTP) (EC 2.7.1.23), no gene assigned.
- NAD + dGTP => NADP + dGDP in the cytosol. NAD kinase (dGTP) (EC 2.7.1.23), no gene assigned.
- NAD + TTP => NADP + dTDP in the cytosol. NAD kinase (dTTP) (EC 2.7.1.23), no gene assigned.
- 45 CDPglycerol + N-Acetyl-beta-D-mannosaminyl-1,4-N-acetyl-D- glucosaminyldiphosphoundecaprenol => 45 CMP + Prenol-45n teichoic acid in the cytosol. CDP-glycerol:poly(glycerophosphate) glycerophosphotransferase (EC 2.7.8.12), no gene assigned.
- Prenol-45n teichoic acid + Peptidoglycan polymer (n-1 subunits) => Undecaprenylphosphate + glycerol teichoic acid (n=45), linked, unsubstituted in the cytosol. Teichoic acid (unsubstituted) export (EC 3.6.3.40), no gene assigned.
- CO2 + Diisoheptadecanoylphosphatidylethanolamine => 2 H+ + Diisoheptadecanoylphosphatidylserine in the cytosol. isoheptadecanoyl-phosphatidylserine decarboxylase (EC 4.1.1.65), no gene assigned.
- CO2 + Dianteisoheptadecanoylphosphatidylethanolamine => 2 H+ + Dianteisoheptadecanoylphosphatidylserine in the cytosol. anteisoheptadecanoyl-phosphatidylserine decarboxylase (EC 4.1.1.65), no gene assigned.
- CO2 + Diisotetradecanoylphosphatidylethanolamine => 2 H+ + Diisotetradecanoylphosphatidylserine in the cytosol. isotetradecanoyl-phosphatidylserine decarboxylase (EC 4.1.1.65), no gene assigned.
- CO2 + Diisopentadecanoylphosphatidylethanolamine => 2 H+ + Diisopentadecanoylphosphatidylserine in the cytosol. isopentadecanoyl-phosphatidylserine decarboxylase (EC 4.1.1.65), no gene assigned.
- CO2 + Dianteisopentadecanoylphosphatidylethanolamine => 2 H+ + Dianteisopentadecanoylphosphatidylserine in the cytosol. anteisopentadecanoyl-phosphatidylserine decarboxylase (EC 4.1.1.65), no gene assigned.
- CO2 + Diisohexadecanoylphosphatidylethanolamine => 2 H+ + Diisohexadecanoylphosphatidylserine in the cytosol. isohexadecanoyl-phosphatidylserine decarboxylase (EC 4.1.1.65), no gene assigned.
- 24 CDPglycerol + Diglucosyl-1,2 dipalmitoylglycerol => 24 CMP + Palmitoyllipoteichoic acid (n=24), linked, unsubstituted in the cytosol. palmitoyl-lipoteichoic acid synthesis (n=24), linked, unsubstituted (EC 2.7.8.12), no gene assigned.
- 24 CDPglycerol + Diglucosyl-1,2 dimyristoylglycerol => 24 CMP + Myristoyllipoteichoic acid (n=24), linked, unsubstituted in the cytosol. myristoyl-lipoteichoic acid synthesis (n=24), linked, unsubstituted (EC 2.7.8.12), no gene assigned.
- 24 CDPglycerol + Diglucosyl-1,2 distearoylglycerol => 24 CMP + Stearoyllipoteichoic acid (n=24), linked, unsubstituted in the cytosol. stearoyl-lipoteichoic acid synthesis (n=24), linked, unsubstituted (EC 2.7.8.12), no gene assigned.
- 24 CDPglycerol + Diglucosyl-1,2 diisoheptadecanoylglycerol => 24 CMP + Isoheptadecanoyllipoteichoic acid (n=24), linked, unsubstituted in the cytosol. isoheptadecanoyl-lipoteichoic acid synthesis (n=24), linked, unsubstituted (EC 2.7.8.12), no gene assigned.
- 24 CDPglycerol + Diglucosyl-1,2 dianteisoheptadecanoylglycerol => 24 CMP + Anteisoheptadecanoyllipoteichoic acid (n=24), linked, unsubstituted in the cytosol. anteisoheptadecanoyl-lipoteichoic acid synthesis (n=24), linked, unsubstituted (EC 2.7.8.12), no gene assigned.
- 24 CDPglycerol + Diglucosyl-1,2 diisotetradecanoylglycerol => 24 CMP + Isotetradecanoyllipoteichoic acid (n=24), linked, unsubstituted in the cytosol. isotetradecanoyl-lipoteichoic acid synthesis (n=24), linked, unsubstituted (EC 2.7.8.12), no gene assigned.
- 24 CDPglycerol + Diglucosyl-1,2 diisopentadecanoylglycerol => 24 CMP + Isopentadecanoyllipoteichoic acid (n=24), linked, unsubstituted in the cytosol. isopentadecanoyl-lipoteichoic acid synthesis (n=24), linked, unsubstituted (EC 2.7.8.12), no gene assigned.
- 24 CDPglycerol + Diglucosyl-1,2 dianteisopentadecanoylglycerol => 24 CMP + Anteisopentadecanoyllipoteichoic acid (n=24), linked, unsubstituted in the cytosol. anteisopentadecanoyl-lipoteichoic acid synthesis (n=24), linked, unsubstituted (EC 2.7.8.12), no gene assigned.
- 24 CDPglycerol + Diglucosyl-1,2 diisohexadecanoylglycerol => 24 CMP + Isohexadecanoyllipoteichoic acid (n=24), linked, unsubstituted in the cytosol. isohexadecanoyl-lipoteichoic acid synthesis (n=24), linked, unsubstituted (EC 2.7.8.12), no gene assigned.
- ATP + CoA + H+ + fa1 => PPi + AMP + Iso-C14:0 CoA in the cytosol. fatty-acid--CoA ligase (Iso-C14:0) (EC 6.2.1.3), no gene assigned.
- ATP + CoA + H+ + fa4 => PPi + AMP + Anteiso-C15:0 CoA in the cytosol. fatty-acid--CoA ligase (anteiso-C15:0) (EC 6.2.1.3), no gene assigned.
- ATP + CoA + H+ + fa3 => PPi + AMP + Iso-C15:0 CoA in the cytosol. fatty-acid--CoA ligase (Iso-C15:0) (EC 6.2.1.3), no gene assigned.
- ATP + CoA + H+ + fa6 => PPi + AMP + Iso-C16:0 CoA in the cytosol. fatty-acid--CoA ligase (Iso-C16:0) (EC 6.2.1.3), no gene assigned.
- ATP + CoA + H+ + fa12 => PPi + AMP + Anteiso-C17:0 CoA in the cytosol. fatty-acid--CoA ligase (anteiso-C17:0) (EC 6.2.1.3), no gene assigned.
- ATP + CoA + H+ + fa11 => PPi + AMP + Iso-C17:0 CoA in the cytosol. fatty-acid--CoA ligase (Iso-C17:0) (EC 6.2.1.3), no gene assigned.
- S-Adenosyl-L-methionine + tRNA uridine => S-Adenosyl-homocysteine + H+ + tRNA containing thymine in the cytosol. S-Adenosyl-L-methionine:tRNA (uracil-5-)-methyltransferase (EC 2.1.1.35), no gene assigned.
- S-Adenosyl-L-methionine + tRNA guanine => S-Adenosyl-homocysteine + H+ + tRNA containing N1-methylguanine in the cytosol. S-Adenosyl-L-methionine:tRNA (guanine-N1-)-methyltransferase (EC 2.1.1.31), no gene assigned.
- H2O + Penicillin G => H+ + Benzylpenicilloic acid in the cytosol. rxn11599 (EC 3.5.2.6), no gene assigned.
- NAD + 4-(Phosphonooxy)-threonine <=> NADH + CO2 + 3-Amino-2-oxopropyl phosphate in the cytosol. 4-(phosphonooxy)threonine:NAD oxidoreductase (EC 1.1.1.262), no gene assigned.
- D-Threonine => Glycine + Acetaldehyde in the cytosol. D-threonine acetaldehyde-lyase (glycine-forming) (EC 4.1.2.42), no gene assigned.
- D-Allothreonine => Glycine + Acetaldehyde in the cytosol. rxn11730 (EC 4.1.2.42), no gene assigned.
- S-Adenosyl-L-methionine + tRNA UpsiC => S-Adenosyl-homocysteine + H+ + tRNA TpsiC in the cytosol. S-Adenosyl-L-methionine:tRNA (uracil-5-)-methyltransferase (EC 2.1.1.35), no gene assigned.
- Fe2+ + Protoporphyrin <=> Heme + 2 H+ in the cytosol. ferrochelatase, no gene assigned.
- PPi + AICAR <=> PRPP + C04051 in the cytosol. adenine phosphoribosyltransferase (EC 2.4.2.7), no gene assigned.
- H2O + Crotonyl-CoA <=> 3-Hydroxybutyryl-CoA in the cytosol. 3-Hydroxybutyryl-CoA-hydratase, no gene assigned.
- NAD + 3-Hydroxybutyryl-CoA <=> NADH + H+ + Acetoacetyl-CoA in the cytosol. 3-Hydroxybutyryl-CoA-reductase, no gene assigned.
- NADP + H+ + ferrodoxin (reduced form 4:2) <=> NADPH + ferrodoxin (oxidized form 4:2) in the cytosol. ferredoxin-NADP reductase (EC 1.18.1.2), no gene assigned.
- D-Lactate + Menaquinone 7 => Pyruvate + mql7 in the cytosol. D-lactate dehydrogenase (EC 1.1.2.4), no gene assigned.
- D-Lactate + methylmenaquinone 7 => Pyruvate + methymenaquinol 7 in the cytosol. D-lactate dehydrogenase (EC 1.1.2.4), no gene assigned.
- NADH + H+ + methylmenaquinone 7 => NAD + methymenaquinol 7 in the cytosol. NADH dehydrogenase (methylmenaquinone7 & no proton) (EC 1.6.99.3), no gene assigned.
- 4-Aminobutanal + 1,3-Propanediamine + FADH2 => H2O + FAD + Spermidine in the cytosol. Spermidine dehydrogenase, no gene assigned.
- 2 Undecaprenyl-diphospho-N-acetylmuramoyl--N-acetylglucosamine-L-ala-D-glu-meso-2-6-diaminopimeloyl-D-ala-D-ala => 2 H+ + 2 Bactoprenyl diphosphate + two linked disacharide pentapeptide murein units (uncrosslinked, middle of chain) in the cytosol. Peptidoglycan subunit synthesis, no gene assigned.
- ATP + N-Acetyl-D-hexosamine <=> ADP + N-Acetyl-alpha-D-hexosamine 1-phosphate in the cytosol. ATP:N-acetyl-D-hexosamine 1-phosphotransferase (EC 2.7.1.162), no gene assigned.
- NADPH + H+ + 2-Keto-D-gluconic acid => NADP + GLCN in the cytosol. D-gluconate:NADP+ 2-oxidoreductase (EC 1.1.1.215), no gene assigned.
- H2O + N-Acyl-L-homoserine lactone <=> N-Acyl-L-homoserine in the cytosol. N-acyl-L-homoserine-lactone lactonohydrolase (EC 3.1.1.81), no gene assigned.
- AMP + Cytochrome c3+ + Selenite => 2 H+ + Cytochrome c2+ + Adenylylselenate in the cytosol. AMP,sulfite:(acceptor) oxidoreductase (EC 1.8.99.2), no gene assigned.
- 2 Cytochrome c2+ + Adenylylselenate => AMP + 2 Cytochrome c3+ + Selenite in the cytosol. AMP,sulfite:(acceptor) oxidoreductase (EC 1.8.99.2), no gene assigned.
- 2 H+ + 2 Cytochrome c2+ + Nitrate => H2O + Nitrite + 2 Cytochrome c3+ in the cytosol. Nitrite:(acceptor) oxidoreductase (EC 1.7.99.4), no gene assigned.
- ATP + Protein tyrosine => ADP + Protein tyrosine phosphate in the cytosol. ATP:[protein]-L-tyrosine O-phosphotransferase (receptor-type) (EC 2.7.10.1, 2.7.10.2, 2.7.12.1, 2.7.12.2), no gene assigned.
- H2O + Protein tyrosine phosphate => Phosphate + H+ + Protein tyrosine in the cytosol. Protein-tyrosine-phosphate phosphohydrolase (EC 3.1.3.48), no gene assigned.
- NADH + H+ + Aldose => NAD + Alditol in the cytosol. Alditol:NAD+ 1-oxidoreductase (EC 1.1.1.21), no gene assigned.
- NADP + Alditol <=> NADPH + H+ + Aldose in the cytosol. Alditol:NADP+ 1-oxidoreductase (EC 1.1.1.21), no gene assigned.